AGORA2 Staphylococcus epidermidis NIHLM020: Phenylalanine metabolism
Organism: Staphylococcus epidermidis NIHLM020
12 reactions and 13 genes.

- D-Erythrose 4-phosphate + H2O + Phosphoenolpyruvate -> 2-Dehydro-3-deoxy-D-arabino-heptonate 7-phosphate + phosphate in the cytosol. 3-deoxy-D-arabino-heptulosonate 7-phosphate synthetase (EC 4.1.2.15), encoded by HMPREF9981_RS08195 and unknown genes.
- 2-Dehydro-3-deoxy-D-arabino-heptonate 7-phosphate -> 3-Dehydroquinate + phosphate in the cytosol. 3-dehydroquinate synthase (EC 4.2.3.4), encoded by HMPREF9981_RS06255 or aroB [WP_001831320.1].
- 3-Dehydroquinate -> 3-Dehydroshikimate + H2O in the cytosol. 3-dehydroquinate dehydratase, irreversible (EC 4.2.1.10), encoded by HMPREF9981_RS01730.
- 3-Dehydroshikimate + H+ + NADPH <-> NADP+ + Shikimate in the cytosol. shikimate dehydrogenase (EC 1.1.1.25), encoded by HMPREF9981_RS05670 or aroE [WP_001831091.1].
- ATP + Shikimate -> ADP + H+ + Shikimate 5-phosphate in the cytosol. shikimate kinase (EC 2.7.1.71), encoded by 979213.3.1024_1.peg.
- Phosphoenolpyruvate + Shikimate 5-phosphate <-> 5-O-(1-Carboxyvinyl)-3-phosphoshikimate + phosphate in the cytosol. 3-phosphoshikimate 1-carboxyvinyltransferase (EC 2.5.1.19), encoded by 979213.3.957_6.peg.
- 5-O-(1-Carboxyvinyl)-3-phosphoshikimate -> chorismate + phosphate in the cytosol. chorismate synthase (EC 4.2.3.5), encoded by 979213.3.959.peg.
- chorismate -> Prephenate in the cytosol. chorismate mutase (EC 5.4.99.5), encoded by 979213.3.561_10.peg.
- L-Arogenate + Oxaloacetate <-> L-aspartate + Prephenate in the cytosol. L-arogenate:2-oxoglutarate aminotransferase (EC 2.6.1.57), encoded by 979213.3.2182_21.peg.
- H+ + Prephenate -> CO2 + H2O + keto-phenylpyruvate in the cytosol. prephenate dehydratase (EC 4.2.1.51), encoded by 979213.3.1811_13.peg.
- 2-Oxoglutarate + D-Phenylalanine <-> D-Glutamate + keto-phenylpyruvate in the cytosol. D-Phenylalanine:2-oxoglutarate aminotransferase, encoded by dat [WP_001830829.1].
- 2-Oxoglutarate + L-phenylalanine <-> L-glutamate + keto-phenylpyruvate in the cytosol. Phenylalanine Transaminase (EC 2.6.1.1, 2.6.1.42, 2.6.1.5, 2.6.1.57, 2.6.1.58, 2.6.1.9), encoded by 979213.3.2182_21.peg.

Genes: 979213.3.561_10.peg, 979213.3.959.peg, HMPREF9981_RS08195, HMPREF9981_RS06255, aroB, HMPREF9981_RS01730, 979213.3.2182_21.peg, dat, 979213.3.1811_13.peg, 979213.3.957_6.peg, HMPREF9981_RS05670, aroE, 979213.3.1024_1.peg